A KEGG organism pathway
Organism: Delftia sp. HK171 (Prokaryotes > Bacteria > Betaproteobacteria > Delftia)
Derived from the reference map by orthology, which does not show that the pathway is active here.

Reaction sequence 1
1. D-Fructose 6-phosphate => D-Glucosamine 6-phosphate. L-Glutamine + D-Fructose 6-phosphate <=> L-Glutamate + D-Glucosamine 6-phosphate (R00768, EC 2.6.1.16). Catalysed by glutamine---fructose-6-phosphate transaminase (isomerizing): BO996_27695.
2. D-Glucosamine 6-phosphate => alpha-D-Glucosamine 1-phosphate. alpha-D-Glucosamine 1-phosphate <=> D-Glucosamine 6-phosphate (R02060, EC 5.4.2.10). Catalysed by phosphoglucosamine mutase: BO996_22560.
3. alpha-D-Glucosamine 1-phosphate => N-Acetyl-alpha-D-glucosamine 1-phosphate. Acetyl-CoA + alpha-D-Glucosamine 1-phosphate <=> CoA + N-Acetyl-alpha-D-glucosamine 1-phosphate (R05332, EC 2.3.1.157). Catalysed by bifunctional UDP-N-acetylglucosamine pyrophosphorylase / glucosamine-1-phosphate N-acetyltransferase: BO996_27715.
4. N-Acetyl-alpha-D-glucosamine 1-phosphate => UDP-N-acetyl-alpha-D-glucosamine. UTP + N-Acetyl-alpha-D-glucosamine 1-phosphate <=> Diphosphate + UDP-N-acetyl-alpha-D-glucosamine (R00416, EC 2.7.7.23). Catalysed by bifunctional UDP-N-acetylglucosamine pyrophosphorylase / glucosamine-1-phosphate N-acetyltransferase: BO996_27715.
5. UDP-N-acetyl-alpha-D-glucosamine => UDP-N-acetyl-3-(1-carboxyvinyl)-D-glucosamine. Phosphoenolpyruvate + UDP-N-acetyl-alpha-D-glucosamine <=> UDP-N-acetyl-3-(1-carboxyvinyl)-D-glucosamine + Orthophosphate (R00660, EC 2.5.1.7). Catalysed by UDP-N-acetylglucosamine 1-carboxyvinyltransferase: BO996_15660, BO996_25725.
6. UDP-N-acetyl-3-(1-carboxyvinyl)-D-glucosamine => UDP-N-acetylmuramate. UDP-N-acetylmuramate + NAD+ <=> UDP-N-acetyl-3-(1-carboxyvinyl)-D-glucosamine + NADH + H+ (R03191, EC 1.3.1.98). Catalysed by UDP-N-acetylmuramate dehydrogenase: BO996_21800. Alternatively: UDP-N-acetylmuramate + NADP+ <=> UDP-N-acetyl-3-(1-carboxyvinyl)-D-glucosamine + NADPH + H+ (R03192, EC 1.3.1.98). Catalysed by UDP-N-acetylmuramate dehydrogenase: BO996_21800.

Reaction sequence 2
1. D-Ribulose 5-phosphate => D-Arabinose 5-phosphate. D-Arabinose 5-phosphate <=> D-Ribulose 5-phosphate (R01530, EC 5.3.1.13). Catalysed by arabinose-5-phosphate isomerase: BO996_03030.
2. D-Arabinose 5-phosphate => 3-Deoxy-D-manno-octulosonate 8-phosphate. 3-Deoxy-D-manno-octulosonate 8-phosphate + Orthophosphate <=> Phosphoenolpyruvate + D-Arabinose 5-phosphate + H2O (R03254, EC 2.5.1.55). Catalysed by 2-dehydro-3-deoxyphosphooctonate aldolase (KDO 8-P synthase): BO996_23540.
3. 3-Deoxy-D-manno-octulosonate 8-phosphate => 3-Deoxy-D-manno-octulosonate. 3-Deoxy-D-manno-octulosonate 8-phosphate + H2O <=> 3-Deoxy-D-manno-octulosonate + Orthophosphate (R03350, EC 3.1.3.45). Catalysed by 3-deoxy-D-manno-octulosonate 8-phosphate phosphatase (KDO 8-P phosphatase): BO996_03035.
4. 3-Deoxy-D-manno-octulosonate => CMP-3-deoxy-D-manno-octulosonate. CTP + 3-Deoxy-D-manno-octulosonate <=> Diphosphate + CMP-3-deoxy-D-manno-octulosonate (R03351, EC 2.7.7.38). Catalysed by 3-deoxy-manno-octulosonate cytidylyltransferase (CMP-KDO synthetase): BO996_16110.

Reaction sequence 3
1. D-Glucose 1-phosphate => dTDP-glucose. dTTP + D-Glucose 1-phosphate <=> Diphosphate + dTDP-glucose (R02328, EC 2.7.7.24). Catalysed by glucose-1-phosphate thymidylyltransferase: BO996_06505.
2. dTDP-glucose => dTDP-4-oxo-6-deoxy-D-glucose. dTDP-glucose <=> dTDP-4-oxo-6-deoxy-D-glucose + H2O (R06513, EC 4.2.1.46). Catalysed by dTDP-glucose 4,6-dehydratase: BO996_06495.
3. dTDP-4-oxo-6-deoxy-D-glucose <=> dTDP-4-dehydro-beta-L-rhamnose (R06514, EC 5.1.3.13). Catalysed by dTDP-4-dehydrorhamnose 3,5-epimerase: BO996_06510.
4. dTDP-4-dehydro-beta-L-rhamnose => dTDP-L-rhamnose. dTDP-L-rhamnose + NADP+ <=> dTDP-4-dehydro-beta-L-rhamnose + NADPH + H+ (R02777, EC 1.1.1.133). Catalysed by dTDP-4-dehydrorhamnose reductase: BO996_06500.

Reaction sequence 4
1. 1,6-Anhydro-N-acetyl-beta-muramate => N-Acetylmuramic acid 6-phosphate. ATP + 1,6-Anhydro-N-acetyl-beta-muramate + H2O <=> ADP + N-Acetylmuramic acid 6-phosphate (R12755, EC 2.7.1.170). Catalysed by anhydro-N-acetylmuramic acid kinase: BO996_27735.
2. N-Acetylmuramic acid 6-phosphate => N-Acetylmuramate. N-Acetylmuramic acid 6-phosphate + H2O <=> N-Acetylmuramate + Orthophosphate (R11785, EC 3.1.3.105). Catalysed by N-acetyl-D-muramate 6-phosphate phosphatase: BO996_21420.
3. N-Acetylmuramate => N-Acetylmuramic acid alpha-1-phosphate. N-Acetylmuramate + ATP <=> N-Acetylmuramic acid alpha-1-phosphate + ADP (R11024, EC 2.7.1.221). Catalysed by N-acetylmuramate 1-kinase: BO996_03105.
4. N-Acetylmuramic acid alpha-1-phosphate => UDP-N-acetylmuramate. N-Acetylmuramic acid alpha-1-phosphate + UTP <=> UDP-N-acetylmuramate + Diphosphate (R11025, EC 2.7.7.99). Catalysed by N-acetyl-alpha-D-muramate 1-phosphate uridylyltransferase: BO996_04745.

Reaction sequence 5
1. D-Fructose 6-phosphate <=> D-Mannose 6-phosphate. D-Mannose 6-phosphate <=> D-Fructose 6-phosphate (R00772, EC 5.3.1.8). Catalysed by mannose-1-phosphate guanylyltransferase / mannose-6-phosphate isomerase: BO996_26145.
2. D-Mannose 6-phosphate <=> D-Mannose 1-phosphate (R01818, EC 5.4.2.8). Catalysed by phosphomannomutase: BO996_18105.
3. D-Mannose 1-phosphate => GDP-mannose. GTP + D-Mannose 1-phosphate <=> Diphosphate + GDP-mannose (R00885, EC 2.7.7.13). Catalysed by mannose-1-phosphate guanylyltransferase / mannose-6-phosphate isomerase: BO996_26145.

Reaction sequence 6 (genes listed for only part of it)
1. Sedoheptulose 7-phosphate <=> D-glycero-alpha-D-manno-Heptose 7-phosphate (R09769, EC 5.3.1.28). Catalysed by D-sedoheptulose 7-phosphate isomerase: BO996_05400.
2. D-glycero-alpha-D-manno-Heptose 7-phosphate => D-glycero-alpha-D-manno-Heptose 1,7-bisphosphate. Reaction R09770. No gene is listed for this step.
3. D-glycero-alpha-D-manno-Heptose 1,7-bisphosphate => D-glycero-alpha-D-manno-Heptose 1-phosphate. D-glycero-alpha-D-manno-Heptose 1,7-bisphosphate + H2O <=> D-glycero-alpha-D-manno-Heptose 1-phosphate + Orthophosphate (R09771, EC 3.1.3.83). Catalysed by D-glycero-D-manno-heptose 1,7-bisphosphate phosphatase: BO996_06570.
4. D-glycero-alpha-D-manno-Heptose 1-phosphate => GDP-D-glycero-alpha-D-manno-heptose. Reaction R09772. No gene is listed for this step.

Further reactions
Sedoheptulose 7-phosphate <=> D-glycero-beta-D-manno-Heptose 7-phosphate (R05645, EC 5.3.1.28). Catalysed by D-sedoheptulose 7-phosphate isomerase: BO996_05400.
D-glycero-beta-D-manno-Heptose 1,7-bisphosphate => D-glycero-beta-D-manno-Heptose 1-phosphate. D-glycero-beta-D-manno-Heptose 1,7-bisphosphate + H2O <=> D-glycero-beta-D-manno-Heptose 1-phosphate + Orthophosphate (R05647, EC 3.1.3.82). Catalysed by D-glycero-D-manno-heptose 1,7-bisphosphate phosphatase: BO996_06570.
CDP-4-dehydro-6-deoxy-D-glucose => CDP-4-dehydro-3,6-dideoxy-D-glucose. CDP-4-dehydro-3,6-dideoxy-D-glucose + NAD+ + H2O <=> CDP-4-dehydro-6-deoxy-D-glucose + NADH + H+ (R03391, EC 1.17.1.1). Catalysed by CDP-4-dehydro-6-deoxyglucose reductase, E3: BO996_10205.
CDP-4-dehydro-6-deoxy-D-glucose => CDP-4-dehydro-3,6-dideoxy-D-glucose. CDP-4-dehydro-3,6-dideoxy-D-glucose + NADP+ + H2O <=> CDP-4-dehydro-6-deoxy-D-glucose + NADPH + H+ (R03392, EC 1.17.1.1). Catalysed by CDP-4-dehydro-6-deoxyglucose reductase, E3: BO996_10205.
D-Glucose 1-phosphate => UDP-glucose. UTP + D-Glucose 1-phosphate <=> Diphosphate + UDP-glucose (R00289, EC 2.7.7.9). Catalysed by UTP--glucose-1-phosphate uridylyltransferase: BO996_10325.
UDP-N-acetyl-alpha-D-glucosamine <=> UDP-N-acetyl-D-mannosamine (R00420, EC 5.1.3.14). Catalysed by UDP-N-acetylglucosamine 2-epimerase (non-hydrolysing): BO996_13540, BO996_26130.
UDP-glucose <=> UDP-alpha-D-galactose (R00291, EC 5.1.3.2). Catalysed by UDP-glucose 4-epimerase: BO996_25825.
alpha-D-Glucose 6-phosphate <=> D-Fructose 6-phosphate (R13199, EC 5.3.1.9). Catalysed by glucose-6-phosphate isomerase: BO996_26080, BO996_26535.
N-Acetyl-D-glucosamine => N-Acetyl-alpha-D-glucosamine 1-phosphate. N-Acetyl-D-glucosamine + ATP <=> N-Acetyl-alpha-D-glucosamine 1-phosphate + ADP (R08968, EC 2.7.1.162, 2.7.1.-). Catalysed by N-acetylmuramate 1-kinase: BO996_03105.
D-Fructose => D-Fructose 6-phosphate. ATP + D-Fructose <=> ADP + D-Fructose 6-phosphate (R00760, EC 2.7.1.4). Catalysed by fructokinase: BO996_26045.

Name of this pathway: Biosynthesis of nucleotide sugars - Delftia sp. HK171
KEGG pathway dhk01250
Class: Pathway map

Modules complete in this genome
CMP-KDO biosynthesis, ribulose-5P => CMP-KDO (M00063)
dTDP-L-Rha biosynthesis, Glc-1P => dTDP-L-Rha (M00793)
UDP-GlcNAc biosynthesis, prokaryotes, Fru-6P => UDP-GlcNAc (M00909)
UDP-MurNAc biosynthesis, Fru-6P => UDP-MurNAc (M00995)
UDP-MurNAc biosynthesis, anhMurNAc => UDP-MurNAc (M00996)
GDP-Man biosynthesis, Fru-6P => GDP-Man (M01000)
